One subsystem of KBase model GCF_000187005.1, a genome-scale metabolic model of Thermus scotoductus SA-01: 5 reactions and 7 genes.
The model file names no subsystems; reactions are grouped by the subsystem or pathway that their identifiers have in BiGG, VMH, KEGG or MetaCyc, so a group may be only a fragment of its pathway.

1. maltose glucohydrolase, EC 3.2.1.20
   H2O + Maltose → 2 D-Glucose  (cytosol)
   Genes: TSC_RS09420 or (TSC_RS11510 and TSC_RS09555 and TSC_RS05400 and TSC_RS10770)

2. Amylomaltase (maltotetraose), EC 2.4.1.25, 2.4.1.8, 3.2.1.20
   Maltose + Maltotetraose ⇌ D-Glucose + Maltopentaose  (cytosol)
   Genes: TSC_RS03945

3. Amylomaltase (maltopentaose), EC 2.4.1.25, 2.4.1.8, 3.2.1.20
   Maltose + Maltopentaose ⇌ D-Glucose + Maltohexaose  (cytosol)
   Genes: TSC_RS03945

4. Amylomaltase (maltotriose), EC 2.4.1.25, 2.4.1.8, 3.2.1.20
   Maltose + Amylotriose ⇌ D-Glucose + Maltotetraose  (cytosol)
   Genes: TSC_RS03945

5. ATP:alpha-D-glucose-1-phosphate adenylyltransferase, EC 2.7.7.27
   ATP + Glucose-1-phosphate ⇌ PPi + ADPglucose  (cytosol)
   Genes: TSC_RS02215

Genes: TSC_RS09420, TSC_RS11510, TSC_RS09555, TSC_RS05400, TSC_RS10770, TSC_RS03945, TSC_RS02215

Subsystem: Starch and sucrose metabolism